Lysine biosynthesis in Escherichia coli (strain ATCC 33849 / DSM 4235 / NCIB 12045 / K12 / DH1)
Subsystem of Path2Models BMID000000142681, a genome-scale metabolic model of Escherichia coli (strain ATCC 33849 / DSM 4235 / NCIB 12045 / K12 / DH1). It holds 16 reactions and 32 genes.
The model assigns no subsystems; reactions are grouped by the KEGG pathway of their KEGG reaction, so a group may be only a fragment of its pathway. Arrows are two-way because the pipeline did not curate directions.

reaction | equation | compartment | EC | gene rule | PMID
MNXR861_i: ATP:L-aspartate 4-phosphotransferase | ATP + L-aspartate(1-) <=> 4-phosphonato-L-aspartic acid(2-) + ADP | intracellular | 2.7.2.4 | ECDH1ME8569_0002 or ECDH1ME8569_3809 or ECDH1ME8569_3880 or MetaCyc_GJMW_3672_MONOMER or MetaCyc_GJMW_4059_MONOMER or MetaCyc_GJMW_4143_MONOMER | -
MNXR832_i: L-Aspartate-4-semialdehyde:NADP+ oxidoreductase (phosphorylating) | H(+) + 4-phosphonato-L-aspartic acid(2-) + NADPH <=> L-aspartate 4-semialdehyde + NADP(+) + phosphate | intracellular | 1.2.1.11 | ECDH1ME8569_3311 or MetaCyc_GJMW_283_MONOMER or MetaCyc_GJMW_1373_MONOMER | -
MNXR3044_i: L-Homoserine:NAD+ oxidoreductase | H(+) + NADH(2-) + L-aspartate 4-semialdehyde <=> L-homoserine zwitterion + NAD(+) | intracellular | 1.1.1.3 | ECDH1ME8569_0002 or ECDH1ME8569_3809 | -
MNXR3045_i: L-homoserine:NADP+ oxidoreductase | H(+) + L-aspartate 4-semialdehyde + NADPH <=> L-homoserine zwitterion + NADP(+) | intracellular | 1.1.1.3 | ECDH1ME8569_0002 or ECDH1ME8569_3809 or MetaCyc_GJMW_4143_MONOMER | -
MNXR1556_i: 2,3,4,5-Tetrahydrodipicolinate:NADP+ oxidoreductase | H(+) + NADPH + (S)-2,3-dihydrodipicolinate <=> (S)-2,3,4,5-tetrahydrodipicolinate(2-) + NADP(+) | intracellular | 1.3.1.26 | ECDH1ME8569_0028 or MetaCyc_GJMW_3646_MONOMER | -
MNXR15595_i: 2,3,4,5-Tetrahydrodipicolinate:NAD+ oxidoreductase | H(+) + NADH(2-) + (S)-2,3-dihydrodipicolinate <=> (S)-2,3,4,5-tetrahydrodipicolinate(2-) + NAD(+) | intracellular | 1.3.1.26 | ECDH1ME8569_0028 | -
MNXR5036_i: Succinyl-CoA:2,3,4,5-tetrahydropyridine-2,6-dicarboxylate N-succinyltransferase | H2O + (S)-2,3,4,5-tetrahydrodipicolinate(2-) + succinyl-CoA(5-) <=> CoA + L-2-succinylamino-6-oxoheptanedioate(3-) | intracellular | 2.3.1.117 | ECDH1ME8569_0159 | -
MNXR32377_i: N-Succinyl-L-2,6-diaminoheptanedioate:2-oxoglutarate amino-transferase | L-2-succinylamino-6-oxoheptanedioate(3-) + L-glutamate <=> N-(3-carboxylatopropionyl)-LL-2,6-diaminopimelate(2-) + 2-oxoglutarate | intracellular | 2.6.1.17 | ECDH1ME8569_3239 or MetaCyc_GJMW_355_MONOMER | -
MNXR4792_i: N-Succinyl-LL-2,6-diaminoheptanedioate amidohydrolase | succinate(2-) + (2S,6S)-2,6-diaminopimelic acid dizwitterion <=> N-(3-carboxylatopropionyl)-LL-2,6-diaminopimelate(2-) + H2O | intracellular | 3.5.1.18 | ECDH1ME8569_2397 or MetaCyc_GJMW_1227_MONOMER | -
MNXR15641_i: R04336 | H(+) + H2O + (S)-2,3,4,5-tetrahydrodipicolinate(2-) <=> (S)-2-amino-6-oxopimelate | intracellular | 3.5.99.- | - | -
MNXR61396_i: L-aspartate-4-semialdehyde hydro-lyase [adding pyruvate and cyclizing; (2S,4S)-4-hydroxy-2,3,4,5-tetrahydrodipicolinate-forming] | pyruvate + L-aspartate 4-semialdehyde <=> H(+) + H2O + (4S)-4-hydroxy-2,3,4,5-tetrahydro-(2S)-dipicolinate | intracellular | 4.3.3.-, 4.3.3.7 | ECDH1ME8569_0256 or ECDH1ME8569_2404 or ECDH1ME8569_4155 or MetaCyc_GJMW_1220_MONOMER or MetaCyc_GJMW_3407_MONOMER or MetaCyc_GJMW_3783_MONOMER | -
MNXR5251_i: UDP-N-acetylmuramoyl-L-alanyl-D-glutamyl-meso-2,6-diaminoheptanedioate:D-alanyl-D-alanine ligase(ADP-forming) | H(+) + UDP-N-acetylmuramoyl-L-alanyl-D-glutamyl-6-carboxy-L-lysyl-D-alanyl-D-alanine + ADP + phosphate <=> UDP-N-acetylmuramoyl-L-alanyl-D-gamma-glutamyl-meso-2,6-diaminoheptanedioate(4-) + ATP + D-alanyl-D-alanine | intracellular | 6.3.2.10, 6.3.2.15 | ECDH1ME8569_0083 or MetaCyc_GJMW_3592_MONOMER | -
MNXR5186_i: UDP-N-acetylmuramoyl-L-alanyl-D-glutamate:(L)-meso-2,6-diaminoheptanedioate gamma-ligase (ADP-forming) | H(+) + UDP-N-acetylmuramoyl-L-alanyl-D-gamma-glutamyl-meso-2,6-diaminoheptanedioate(4-) + ADP + phosphate <=> ATP + meso-2,6-diaminopimelic acid dizwitterion + UDP-N-acetylmuramoyl-L-alanyl-D-glutamate(4-) | intracellular | 6.3.2.13 | ECDH1ME8569_0082 or MetaCyc_GJMW_3593_MONOMER | -
MNXR1432_i: LL-2,6-Diaminoheptanedioate 2-epimerase | (2S,6S)-2,6-diaminopimelic acid dizwitterion <=> meso-2,6-diaminopimelic acid dizwitterion | intracellular | 5.1.1.7 | ECDH1ME8569_3689 or MetaCyc_GJMW_4273_MONOMER | -
MNXR1430_i: meso-2,6-diaminoheptanedioate carboxy-lyase (L-lysine-forming) | H(+) + meso-2,6-diaminopimelic acid dizwitterion <=> CO(2) + L-lysinium(1+) | intracellular | 4.1.1.20 | ECDH1ME8569_2745 or MetaCyc_GJMW_869_MONOMER | -
MNXR3441_i: 2-Hydroxybutane-1,2,4-tricarboxylate hydro-lyase | H2O + but-1-ene-1,2,4-tricarboxylate <=> (2R)-homocitrate | intracellular | 4.2.1.114, 4.2.1.36, 4.2.1.79 | ECDH1ME8569_0724 or ECDH1ME8569_1217 | -